Terpenoid backbone biosynthesis in an organism or community that the file does not name
Subsystem of Prevotella_35 (cgj-tang/MAMBO_MCMC_run), a genome-scale metabolic model of an organism or community that the file does not name. It holds 11 reactions and 7 genes.
The model file names no subsystems; reactions are grouped by the subsystem or pathway that their identifiers have in BiGG, VMH, KEGG or MetaCyc, so a group may be only a fragment of its pathway.

1. isopentenyl-diphosphate:NAD(P)+ oxidoreductase (rxn04113_c0), EC 1.17.1.2
   NADPH + H+ + 1-Hydroxy-2-methyl-2-butenyl 4-diphosphate -> H2O + NADP + Isopentenyldiphosphate  (cytosol_0)
   Genes: kb|g.2638.peg.645

2. Geranyl-diphosphate:isopentenyl-diphosphate geranyltrans-transferase (rxn01466_c0), EC 2.5.1.10
   Isopentenyldiphosphate + Geranyldiphosphate -> PPi + Farnesyldiphosphate  (cytosol_0)
   Genes: unknown gene and ((kb|g.2638.peg.423) or (kb|g.2638.peg.511)) and unknown genes

3. Undecaprenyl diphosphate synthase (rxn09345_c0), EC 2.5.1.31
   8 Isopentenyldiphosphate + Farnesyldiphosphate -> 8 PPi + Bactoprenyl diphosphate  (cytosol_0)
   Genes: unknown gene

4. Dimethylallyl-diphosphate:isopentenyl-diphosphate (rxn01213_c0), EC 2.5.1.1
   Isopentenyldiphosphate + DMAPP -> PPi + Geranyldiphosphate  (cytosol_0)
   Genes: unknown gene and ((kb|g.2638.peg.423) or (kb|g.2638.peg.511)) and unknown genes

5. dimethyallyl diphosphate:NADP+ oxidoreductase (rxn04996_c0), EC 1.17.1.2
   NADPH + H+ + 1-Hydroxy-2-methyl-2-butenyl 4-diphosphate -> H2O + NADP + DMAPP  (cytosol_0)
   Genes: kb|g.2638.peg.645

6. 1-Deoxy-D-xylulose-5-phosphate isomeroreductase (rxn03958_c0), EC 1.1.1.267
   NADP + 2-C-methyl-D-erythritol4-phosphate <-> NADPH + H+ + 1-deoxy-D-xylulose5-phosphate  (cytosol_0)
   Genes: kb|g.2638.peg.1963

7. 1-hydroxy-2-methyl-2-(E)-butenyl 4-diphosphate reductase (ipdp) (rxn08756_c0), EC 1.17.1.2
   NADH + H+ + 1-Hydroxy-2-methyl-2-butenyl 4-diphosphate -> H2O + NAD + Isopentenyldiphosphate  (cytosol_0)
   Genes: kb|g.2638.peg.645

8. 1-hydroxy-2-methyl-2-(E)-butenyl 4-diphosphate reductase (dmpp) (rxn08352_c0), EC 1.17.1.2
   NADH + H+ + 1-Hydroxy-2-methyl-2-butenyl 4-diphosphate -> H2O + NAD + DMAPP  (cytosol_0)
   Genes: kb|g.2638.peg.645

9. CTP: 2-C-Methyl-D-erythritol 4-phosphate cytidylyltransferase (rxn03907_c0), EC 2.7.7.60
   CTP + 2-C-methyl-D-erythritol4-phosphate <-> PPi + 4--cytidine5-diphospho-2-C-methyl-D-erythritol  (cytosol_0)
   Genes: (kb|g.2638.peg.1035) or (kb|g.2638.peg.1930)

10. ATP: 4-(Cytidine 5'-diphospho)-2-C-methyl-D-erythritol (rxn03908_c0), EC 2.7.1.148
   ATP + 4--cytidine5-diphospho-2-C-methyl-D-erythritol -> ADP + 2-phospho-4--cytidine5-diphospho-2-C-methyl-D-erythritol  (cytosol_0)
   Genes: unknown gene

11. 2-Phospho-4-(cytidine 5'-diphospho)-2-C-methyl-D-erythritol (rxn03910_c0), EC 4.6.1.12
   2-phospho-4--cytidine5-diphospho-2-C-methyl-D-erythritol <-> CMP + 2-C-methyl-D-erythritol2-4-cyclodiphosphate  (cytosol_0)
   Genes: kb|g.2638.peg.1762

Genes: kb|g.2638.peg.1762, kb|g.2638.peg.645, kb|g.2638.peg.1963, kb|g.2638.peg.423, kb|g.2638.peg.511, kb|g.2638.peg.1035, kb|g.2638.peg.1930